One subsystem of Escherichia_coli_W3110_SEED_model (yw595/SEED), a genome-scale metabolic model of Escherichia coli str. K-12 substr. W3110: 7 reactions and 7 genes.

reaction | equation | compartment | EC | gene rule | PMID
L-Aspartate-4-semialdehyde hydro-lyase (adding pyruvate and | Pyruvate + L-Aspartate4-semialdehyde => 2 H2O + H+ + Dihydrodipicolinate | cytosol | 4.2.1.52 | peg.2400 | -
2,3,4,5-Tetrahydrodipicolinate:NADP+ oxidoreductase | NADP + tetrahydrodipicolinate <=> NADPH + H+ + Dihydrodipicolinate | cytosol | 1.3.1.26 | peg.31 | -
N-Succinyl-LL-2,6-diaminoheptanedioate amidohydrolase | H2O + N-Succinyl-L-2,6-diaminopimelate <=> Succinate + LL-2,6-Diaminopimelate | cytosol | 3.5.1.18 | peg.2393 | -
LL-2,6-Diaminoheptanedioate 2-epimerase | LL-2,6-Diaminopimelate <=> meso-2,6-Diaminopimelate | cytosol | 5.1.1.7 | peg.3326 | -
meso-2,6-Diaminoheptanedioate carboxy-lyase | H+ + meso-2,6-Diaminopimelate => CO2 + L-Lysine | cytosol | 4.1.1.20 | peg.2737 | -
Succinyl-CoA:2,3,4,5-tetrahydropyridine-2,6-dicarboxylate | H2O + Succinyl-CoA + tetrahydrodipicolinate <=> CoA + N-Succinyl-L-2-amino-6-oxopimelate | cytosol | 2.3.1.117 | peg.162 | -
N-Succinyl-L-2,6-diaminoheptanedioate:2-ocoglytarate | 2-Oxoglutarate + N-Succinyl-L-2,6-diaminopimelate <=> L-Glutamate + N-Succinyl-L-2-amino-6-oxopimelate | cytosol | 2.6.1.17 | peg.3766 | -

Genes: peg.2737, peg.3326, peg.2400, peg.2393, peg.162, peg.31, peg.3766

Subsystem: Lysine Biosynthesis DAP Pathway